Fructose and mannose metabolism in Fimbriimonas ginsengisoli Gsoil 348
Subsystem of KBase model GCF_000724625.1, a genome-scale metabolic model of Fimbriimonas ginsengisoli Gsoil 348. It holds 10 reactions and 11 genes.
The model file names no subsystems; reactions are grouped by the subsystem or pathway that their identifiers have in BiGG, VMH, KEGG or MetaCyc, so a group may be only a fragment of its pathway.

- D-fructose-1-phosphate <-> Glycerone-phosphate + D-Glyceraldehyde in the cytosol. D-Fructose 1-phosphate D-glyceraldehyde-3-phosphate-lyase (EC 4.1.2.13), encoded by OP10G_RS22215.
- L-Rhamnulose 1-phosphate <-> Glycerone-phosphate + L-Lactaldehyde in the cytosol. L-Rhamnulose-1-phosphate lactaldehyde-lyase (EC 4.1.2.19), encoded by OP10G_RS14345.
- NADP + GDP-L-fucose <-> NADPH + H+ + GDP-4-dehydro-D-rhamnose in the cytosol. GDP-L-fucose:NADP+ 4-oxidoreductase (3,5-epimerizing) (EC 1.1.1.271), encoded by OP10G_RS16070.
- L-Fucose <-> L-Fuculose in the cytosol. L-fucose aldose-ketose-isomerase (EC 5.3.1.25, 5.3.1.3), encoded by OP10G_RS04310.
- L-Rhamnose <-> L-Rhamnulose in the cytosol. L-Rhamnose ketol-isomerase (EC 5.3.1.14), encoded by OP10G_RS21870.
- ATP + L-Rhamnulose <-> ADP + H+ + L-Rhamnulose 1-phosphate in the cytosol. ATP:L-rhamnulose 1-phosphotransferase (EC 2.7.1.5), encoded by OP10G_RS15220.
- D-mannose-6-phosphate <-> D-Mannose1-phosphate in the cytosol. D-Mannose 6-phosphate 1,6-phosphomutase (EC 5.4.2.8), encoded by OP10G_RS07075 and OP10G_RS12815.
- GTP + D-Mannose1-phosphate <-> PPi + GDP-mannose in the cytosol. GTP:alpha-D-mannose-1-phosphate guanylyltransferase (EC 2.7.7.13), encoded by OP10G_RS07075.
- GDP-mannose -> H2O + GDP-4-dehydro-D-rhamnose in the cytosol. GDP-mannose 4,6-hydro-lyase (GDP-4-dehydro-6-deoxy-D-mannose-forming) (EC 4.2.1.47), encoded by OP10G_RS16175 and OP10G_RS16065.
- GDP + D-Mannose1-phosphate <-> Phosphate + GDP-mannose in the cytosol. GDP:D-mannose-1-phosphate guanylyltransferase (EC 2.7.7.22), encoded by OP10G_RS04755.

Genes: OP10G_RS16175, OP10G_RS16065, OP10G_RS07075, OP10G_RS15220, OP10G_RS22215, OP10G_RS04755, OP10G_RS16070, OP10G_RS04310, OP10G_RS21870, OP10G_RS14345, OP10G_RS12815